Lactobacillus plantarum strain 19.1 (Tjmoutinho/Lactobacillus): Taurine and hypotaurine metabolism
Organism: Lactiplantibacillus plantarum
3 reactions and 7 genes.
The model file names no subsystems; reactions are grouped by the subsystem or pathway that their identifiers have in BiGG, VMH, KEGG or MetaCyc, so a group may be only a fragment of its pathway.

- ATP + Acetate <-> ADP + Acetylphosphate in the cytosol. ATP:acetate phosphotransferase (EC 2.7.2.1, 2.7.2.15), encoded by 1590_._201_._peg_._1535 or 1590_._201_._peg_._1626 or 1590_._201_._peg_._1909.
- Phosphate + Acetyl-CoA <-> CoA + Acetylphosphate in the cytosol. acetyl-CoA:phosphate acetyltransferase (EC 2.3.1.8), encoded by 1590_._201_._peg_._2109.
- L-Arginine + Taurine <-> Ornithine + Taurocyamine in the cytosol. L-arginine:taurine amidinotransferase (EC 2.1.4.1), encoded by 1590_._201_._peg_._1232 or 1590_._201_._peg_._493 or 1590_._201_._peg_._560.